odd iso-branched-chain fatty acid biosynthesis in an organism or community that the file does not name
Subsystem of SRR22360833_bin.12 (ParkinsonLab/Chicken_microbiome), a genome-scale metabolic model of an organism or community that the file does not name. It holds 3 reactions and 1 gene.

1. L-Leucine:2-oxoglutarate aminotransferase, EC 2.6.1.42
   2-Oxoglutarate + L-Leucine <-> L-Glutamate + 4MOP  (cytosol)
   Genes: k141_16828_1619_561

2. L-Valine:2-oxoglutarate aminotransferase, EC 2.6.1.42
   2-Oxoglutarate + L-Valine <-> L-Glutamate + 3-Methyl-2-oxobutanoate  (cytosol)
   Genes: k141_16828_1619_561

3. L-Isoleucine:2-oxoglutarate aminotransferase, EC 2.6.1.42
   2-Oxoglutarate + L-Isoleucine <-> L-Glutamate + 3MOP  (cytosol)
   Genes: k141_16828_1619_561